SRR9206036.asm1 (Gibbons-Lab/2021_microbiome_course_data): Polyprenyl Metabolism
Organism: an organism or community that the file does not name
8 reactions and 4 genes.
The model file names no subsystems; reactions are grouped by the subsystem or pathway that their identifiers have in BiGG, VMH, KEGG or MetaCyc, so a group may be only a fragment of its pathway.

reaction | equation | compartment | EC | gene rule | PMID
HMEDS | 2-C-methyl-D-erythritol 2,4-cyclodiphosphate + 2 Reduced ferredoxin → 2 Oxidized ferredoxin + H2O + Hmbpp c | cytosol | - | k141_12_46 | -
HMEDR | 2 H+ + Hmbpp c + NADH → H2O + Isopentenyl diphosphate + NAD+ | cytosol | - | k141_57_42 | -
DCPDPS | Farnesyl diphosphate + 7 Isopentenyl diphosphate → (E,E,E,E,E,E,E,Z,Z) Decaprenyl diphosphate + 7 Diphosphate | cytosol | - | - | -
UDPDPS2 | (E,E,E,E,E,E,E,Z,Z) Decaprenyl diphosphate + Isopentenyl diphosphate + H+ → Diphosphate + Undecaprenyl diphosphate | cytosol | - | k141_18_15 | -
DPPS: Decaprenyl synthase | Farnesyl diphosphate + 7 Isopentenyl diphosphate → All trans Decaprenyl diphosphate + 7 Diphosphate | cytosol | 2.5.1.91 | k141_18_15 or k141_50_296 | -
UDPDPS: Undecaprenyl-diphosphate synthase | All trans Decaprenyl diphosphate + Isopentenyl diphosphate + H+ → Diphosphate + Undecaprenyl diphosphate | cytosol | - | k141_18_15 | -
IPDPUDCT | Geranylgeranyl diphosphate + 7 Isopentenyl diphosphate + H+ → 7 Diphosphate + Undecaprenyl diphosphate | cytosol | - | k141_18_15 | -
MECDPDH: 2C-methyl-D-erythritol 2,4 cyclodiphosphate dehydratase | 2-C-methyl-D-erythritol 2,4-cyclodiphosphate + H+ → 1-hydroxy-2-methyl-2-(E)-butenyl 4-diphosphate + H2O | cytosol | - | k141_12_46 | -